One subsystem of KBase model GCF_000144695.1, a genome-scale metabolic model of Acetohalobium arabaticum DSM 5501: 3 reactions and 2 genes.
The model file names no subsystems; reactions are grouped by the subsystem or pathway that their identifiers have in BiGG, VMH, KEGG or MetaCyc, so a group may be only a fragment of its pathway.

1. 1D-myo-Inositol 1-phosphate phosphohydrolase, EC 3.1.3.25
   H2O + Inositol 1-phosphate -> Phosphate + L-Inositol  (cytosol)
   Genes: acear_RS07245

2. 5-Deoxy-glucuranate isomerase, EC 5.3.1.-
   5-Deoxy glucuronic acid <-> DKH  (cytosol)
   Genes: acear_RS05000

3. 1D-myo-Inositol 4-phosphate phosphohydrolase, EC 3.1.3.25
   H2O + Inositol 4-phosphate -> Phosphate + L-Inositol  (cytosol)
   Genes: acear_RS07245

Subsystem: Inositol phosphate metabolism